Organism: Bacteroides coprocola
Category: Metabolite Pathway / Metabolic
Propagated by homology from SMP0002110

Summary
Sedoheptulose bisphospate bypass pathway demonstrates a series of reaction that form D-Erythrose 4-phosphate for pentose phosphate pathway and glycerone phosphate for glycolysis and pyruvate dehydrogenase pathway. D-Sedoheptulose 7-phosphate is obtained from pentose phosphate pathway, which later converted to sedoheptulose 1,7-bisphosphate via 6-phosphofructokinase-1. Fructose-bisphosphate aldolase class 2 catalyzes sedoheptulose 1,7-bisphosphate to form D-Erythrose 4-phosphate and pyruvate dehydrogenase.

Pathway: Sedoheptulose Bisphosphate Bypass (SMP0499835)